One subsystem of Capsella_rubella_SEED_model (dengxiao01/model_contorl), a genome-scale metabolic model of Capsella rubella: 5 reactions and 10 genes.
The model file names no subsystems; reactions are grouped by the subsystem or pathway that their identifiers have in BiGG, VMH, KEGG or MetaCyc, so a group may be only a fragment of its pathway.

1. diphosphate phosphohydrolase, EC 3.6.1.1
   H2O + PPi <=> 2 Phosphate + H+  (cytosol_0)
   Genes: (Carubv10018002m or Carubv10002295m or Carubv10026867m or Carubv10001934m or Carubv10014598m or Carubv10014274m or Carubv10010288m) or (Carubv10021340m or Carubv10019817m or Carubv10008378m)

2. diphosphate phosphohydrolase d0, EC 3.6.1.1
   H2O + PPi <=> 2 Phosphate + H+  (stroma_0)
   Genes: Carubv10018002m or Carubv10002295m or Carubv10026867m or Carubv10001934m or Carubv10014598m or Carubv10014274m or Carubv10010288m

3. diphosphate phosphohydrolase g0, EC 3.6.1.1
   H2O + PPi <=> 2 Phosphate + H+  (Golgi_0)
   Genes: Carubv10021340m or Carubv10019817m or Carubv10008378m

4. diphosphate phosphohydrolase v0, EC 3.6.1.1
   H2O + PPi <=> 2 Phosphate + H+  (vacuole_0)
   Genes: Carubv10021340m or Carubv10019817m or Carubv10008378m

5. diphosphate phosphohydrolase w0, EC 3.6.1.1
   H2O + PPi <=> 2 Phosphate + H+  (cell_Wall_0)
   Genes: Carubv10021340m or Carubv10019817m or Carubv10008378m

Genes: Carubv10018002m, Carubv10002295m, Carubv10026867m, Carubv10001934m, Carubv10014598m, Carubv10014274m, Carubv10010288m, Carubv10021340m, Carubv10019817m, Carubv10008378m

Subsystem: (aminomethyl)phosphonate degradation